KBase model GCF_000177615.2: Porphyrin and chlorophyll metabolism
Organism: Candidatus Protofrankia datiscae
33 reactions and 24 genes.
The model file names no subsystems; reactions are grouped by the subsystem or pathway that their identifiers have in BiGG, VMH, KEGG or MetaCyc, so a group may be only a fragment of its pathway.

1. Uroporphyrinogen I carboxy-lyase (rxn03384_c0), EC 4.1.1.37
   4 H+ + UroporphyrinogenI <=> 4 CO2 + CoproporphyrinogenI  (cytosol)
   Genes: FSYMDG_RS08895

2. S-Adenosyl-L-methionine:precorrin-4 C20-methyltransferase (rxn02775_c0), EC 2.1.1.130
   S-Adenosyl-L-methionine + Precorrin 2 <=> S-Adenosyl-homocysteine + H+ + Precorrin 3A  (cytosol)
   Genes: FSYMDG_RS11545

3. S-Adenosyl-L-methionine:precorrin-3B C17-methyltransferase (rxn03513_c0), EC 2.1.1.131
   S-Adenosyl-L-methionine + Precorrin 3B <=> S-Adenosyl-homocysteine + 2 H+ + Precorrin 4  (cytosol)
   Genes: FSYMDG_RS11555

4. precorrin-3B C17-methyltransferase (rxn04047_c0), EC 2.1.1.131
   S-Adenosyl-L-methionine + Cobalt-precorrin 3 <=> S-Adenosyl-homocysteine + Cobalt-precorrin 4  (cytosol)
   Genes: FSYMDG_RS11555

5. 5-aminolevulinate hydro-lyase (adding 5-aminolevulinate and cyclizing; porphobilinogen-forming) (rxn00029_c0), EC 4.2.1.24
   2 5-Aminolevulinate => 2 H2O + H+ + Porphobilinogen  (cytosol)
   Genes: FSYMDG_RS19955

6. porphobilinogen:(4-[2-carboxyethyl]-3-[carboxymethyl]pyrrol-2-yl)methyltransferase (hydrolysing) (rxn00060_c0), EC 2.5.1.61, 4.3.1.8
   H2O + 4 Porphobilinogen => 4 NH3 + Hydroxymethylbilane  (cytosol)
   Genes: FSYMDG_RS10610

7. Hydroxymethylbilane hydro-lyase(cyclizing) (rxn02264_c0), EC 4.2.1.75
   Hydroxymethylbilane <=> H2O + UroporphyrinogenIII  (cytosol)
   Genes: FSYMDG_RS19960

8. Uroporphyrinogen-III carboxy-lyase (rxn02288_c0), EC 4.1.1.37
   4 H+ + UroporphyrinogenIII <=> 4 CO2 + CoproporphyrinogenIII  (cytosol)
   Genes: FSYMDG_RS08895

9. Coproporphyrinogen:oxygen oxidoreductase(decarboxylating) (rxn02303_c0), EC 1.3.3.3
   O2 + 2 H+ + CoproporphyrinogenIII <=> 2 H2O + 2 CO2 + ProtoporphyrinogenIX  (cytosol)
   Genes: FSYMDG_RS07885

10. Protoporphyrinogen-IX:oxygen oxidoreductase (rxn02304_c0), EC 1.3.3.4
   3 O2 + 2 ProtoporphyrinogenIX <=> 6 H2O + 2 Protoporphyrin  (cytosol)
   Genes: FSYMDG_RS08900

11. protoheme ferro-lyase (protoporphyrin-forming) (rxn00224_c0), EC 4.99.1.1
   Protoporphyrin + Fe2+ <=> Heme + 2 H+  (cytosol)
   Genes: FSYMDG_RS08640

12. protoheme IX farnesyltransferase (rxn08707_c0), EC 2.5.1.-
   H2O + Heme + Farnesyldiphosphate <=> PPi + H+ + hemeO  (cytosol)
   Genes: FSYMDG_RS08315

13. (S)-4-Amino-5-oxopentanoate 4,5-aminomutase (rxn01629_c0), EC 5.4.3.8
   5-Aminolevulinate <=> L-Glutamate1-semialdehyde  (cytosol)
   Genes: FSYMDG_RS19920 and FSYMDG_RS04685

14. L-glutamate-semialdehyde: NADP+ oxidoreductase(L-glutamyl-tRNA(Glu)-forming) (rxn06591_c0), EC 1.2.1.70
   NADPH + H+ + L-Glutamyl-tRNA-Glu <=> NADP + L-Glutamate1-semialdehyde + tRNA-Glu  (cytosol)
   Genes: FSYMDG_RS19965

15. L-Glutamate:tRNA(Glu) ligase (AMP-forming) (rxn06937_c0), EC 6.1.1.17, 6.1.1.24
   ATP + L-Glutamate + tRNA-Glu => PPi + AMP + H+ + L-Glutamyl-tRNA-Glu  (cytosol)
   Genes: FSYMDG_RS18575

16. precorrin-8X methylmutase (rxn04052_c0), EC 5.4.1.2, 5.4.99.60
   2 H+ + Cobalt-precorrin 8 <=> Cobyrinate  (cytosol)
   Genes: FSYMDG_RS05925

17. cob(II)yrinic acid-a,c-diamide:FMN oxidoreductase (rxn11650_c0), EC 1.16.8.1
   FMNH2 + 2 Cob(II)yrinate diamide <=> FMN + 3 H+ + 2 Cob(I)yrinate diamide  (cytosol)
   Genes: FSYMDG_RS03875

18. ATP:cob(I)yrinic acid-a,c-diamide Cobeta-adenosyltransferase (rxn03535_c0), EC 2.5.1.17
   ATP + H+ + Cob(I)yrinate diamide <=> Triphosphate + Adenosyl cobyrinate diamide  (cytosol)
   Genes: FSYMDG_RS11535

19. ATP:cobinamide Cobeta-adenosyltransferase (rxn05029_c0), EC 2.5.1.17
   ATP + H+ + Cobinamide <=> Triphosphate + Adenosyl cobinamide  (cytosol)
   Genes: FSYMDG_RS11535

20. Adenosyl cobinamide kinase (rxn03536_c0), EC 2.7.1.156
   ATP + Adenosyl cobinamide <=> ADP + H+ + Adenosyl cobinamide phosphate  (cytosol)
   Genes: FSYMDG_RS15805

21. adenosylcobyric acid:(R)-1-aminopropan-2-yl phosphate ligase (rxn04384_c0), EC 6.3.1.10
   ATP + (R)-1-Aminopropan-2-yl phosphate + Adenosylcobyric acid <=> ADP + Phosphate + H+ + Adenosyl cobinamide phosphate  (cytosol)
   Genes: FSYMDG_RS11335

22. Adenosyl cobinamide phosphate guanyltransferase (rxn03537_c0), EC 2.7.7.62
   GTP + Adenosyl cobinamide phosphate <=> PPi + H+ + Adenosylcobinamide-GDP  (cytosol)
   Genes: FSYMDG_RS15805

23. Adenosylcobalamin 5'-phosphate synthase (rxn03538_c0), EC 2.7.8.26
   alpha-Ribazole + Adenosylcobinamide-GDP <=> H+ + GMP + Calomide  (cytosol)
   Genes: FSYMDG_RS15865

24. rxn04413 (rxn04413_c0), EC 2.7.1.156
   GTP + Adenosyl cobinamide <=> GDP + H+ + Adenosyl cobinamide phosphate  (cytosol)
   Genes: FSYMDG_RS15805

25. adenosylcobyric acid:(R)-1-aminopropan-2-ol ligase (ADP-forming) (rxn05054_c0), EC 6.3.1.10
   ATP + 1-Aminopropan-2-ol + Adenosylcobyric acid <=> ADP + Phosphate + H+ + Adenosyl cobinamide  (cytosol)
   Genes: FSYMDG_RS11335

26. adenosylcobyric acid synthase (glutamine-hydrolysing) (rxn03540_c0), EC 6.3.5.10
   4 H2O + 4 ATP + 4 L-Glutamine + Adenosyl cobyrinate diamide <=> 4 ADP + 4 Phosphate + 4 L-Glutamate + 4 H+ + Adenosylcobyric acid  (cytosol)
   Genes: FSYMDG_RS11340

27. Fe(II):oxygen oxidoreductase (rxn00056_c0), EC 1.16.3.1
   O2 + 4 H+ + 4 Fe2+ <=> 2 H2O + 4 fe3  (cytosol)
   Genes: FSYMDG_RS20245

28. Nicotinate-nucleotide:dimethylbenzimidazole phospho-D-ribosyltransferase (rxn02897_c0), EC 2.4.2.21
   Nicotinate ribonucleotide + Dimethylbenzimidazole <=> H+ + Niacin + alpha-Ribazole 5'-phosphate  (cytosol)
   Genes: FSYMDG_RS15860

29. alpha-ribazole 5-phosphate phosphatase (rxn03150_c0), EC 3.1.3.73
   H2O + alpha-Ribazole 5'-phosphate => Phosphate + alpha-Ribazole  (cytosol)

30. Precorrin 8X 11,12-methylmutase (rxn03512_c0), EC 5.4.1.2, 5.4.99.61
   3 H+ + Precorrin 8 <=> Hydrogenobyrinate  (cytosol)
   Genes: FSYMDG_RS05925

31. S-Adenosyl-L-methionine:uroporphyrin-III C-methyltransferase (rxn02774_c0), EC 1.3.1.76
   NAD + Precorrin 2 => NADH + 2 H+ + Sirohydrochlorin  (cytosol)

32. sirohydrochlorin cobalt-lyase (rxn04045_c0), EC 4.99.1.3
   Co2+ + Sirohydrochlorin <=> 2 H+ + Cobalt-precorrin 2  (cytosol)
   Genes: FSYMDG_RS11560

33. S-Adenosyl-L-methionine:uroporphyrin-III C-methyltransferase (rxn02056_c0), EC 4.99.1.4
   Sirohydrochlorin + Fe2+ => 2 H+ + Siroheme  (cytosol)